Transport, extracellular in Staphylococcus aureus subsp aureus Mu3 (part 1 of 2)
Subsystem of AGORA2 Staphylococcus aureus subsp aureus Mu3, a genome-scale metabolic model of Staphylococcus aureus subsp aureus Mu3, version 2.01. It holds 174 reactions and 142 genes.

reaction | equation | compartment | EC | gene rule | PMID
2OBUTt2r: 2-Oxobutanoate transport via proton symport, reversible | 2-Oxobutanoate [extracellular space] + H+ [extracellular space] ⇌ 2-Oxobutanoate [cytosol] + H+ [cytosol] | several | - | - | -
ACALDt: Acetaldehyde Reversible Transport | Acetaldehyde [extracellular space] ⇌ Acetaldehyde [cytosol] | several | - | - | -
ACGApts: N-Acetyl-D-glucosamine transport via PEP:Pyr PTS | N-acetyl-D-glucosamine [extracellular space] + Phosphoenolpyruvate [cytosol] → N-acetyl-D-glucosamine 6-phosphate(2-) [cytosol] + Pyruvate [cytosol] | several | 2.7.1.69 | (SAHV_RS09135 or SAHV_RS01350) and (SAHV_RS01350 or SAHV_RS09135) and SAHV_RS05710 and unknown gene | -
ACNAMabc: N-acetylneuraminic acid uptake via ABC transporter | N-acetylneuraminate [extracellular space] + ATP [cytosol] + H2O [cytosol] → N-acetylneuraminate [cytosol] + ADP [cytosol] + H+ [cytosol] + phosphate [cytosol] | several | - | - | -
ACTNdiff: R acetoin diffusion | (R)-Acetoin [extracellular space] ⇌ (R)-Acetoin [cytosol] | several | - | - | -
ACtr: acetate transporter | Acetate [extracellular space] ⇌ Acetate [cytosol] | several | - | - | -
ADNCNT3tc: Adenosine Transport Cnt3 | Adenosine [extracellular space] + H+ [extracellular space] ⇌ Adenosine [cytosol] + H+ [cytosol] | several | - | SAHV_RS02790 | -
ALAASPabc: L-alanyl-L-aspartate transport via ABC system | L-alanyl-L-aspartate [extracellular space] + ATP [cytosol] + H2O [cytosol] → ADP [cytosol] + L-alanyl-L-aspartate [cytosol] + H+ [cytosol] + phosphate [cytosol] | several | - | (SAHV_RS05220 or SAHV_RS05240) or (SAHV_RS05210 or SAHV_RS05250) or (SAHV_RS05235 or SAHV_RS05215) or SAHV_RS13330 or (SAHV_RS05225 or SAHV_RS01195 or SAHV_RS05230) | -
ALAGLNabc: L-alanyl-L-glutamine transport via ABC system | L-alanyl-L-glutamine [extracellular space] + ATP [cytosol] + H2O [cytosol] → ADP [cytosol] + L-alanyl-L-glutamine [cytosol] + H+ [cytosol] + phosphate [cytosol] | several | - | (SAHV_RS05220 or SAHV_RS05240) or (SAHV_RS05210 or SAHV_RS05250) or (SAHV_RS05235 or SAHV_RS05215) or SAHV_RS13330 or (SAHV_RS05230 or SAHV_RS05225 or SAHV_RS01195) | -
ALAGLUabc: L-alanyl-L-glutamate transport via ABC system | L-alanyl-L-glutamate [extracellular space] + ATP [cytosol] + H2O [cytosol] → ADP [cytosol] + L-alanyl-L-glutamate [cytosol] + H+ [cytosol] + phosphate [cytosol] | several | - | (SAHV_RS05220 or SAHV_RS05240) or (SAHV_RS05250 or SAHV_RS05210) or (SAHV_RS05215 or SAHV_RS05235) or SAHV_RS13330 or (SAHV_RS01195 or SAHV_RS05225 or SAHV_RS05230) | -
ALAGLYabc: L-alanylglycine transport via ABC system | L-alanylglycine [extracellular space] + ATP [cytosol] + H2O [cytosol] → ADP [cytosol] + L-alanylglycine [cytosol] + H+ [cytosol] + phosphate [cytosol] | several | - | (SAHV_RS05220 or SAHV_RS05240) or (SAHV_RS05250 or SAHV_RS05210) or (SAHV_RS05235 or SAHV_RS05215) or SAHV_RS13330 or (SAHV_RS01195 or SAHV_RS05225 or SAHV_RS05230) | -
ALAHISabc: L-alanyl-L-histidine transport via ABC system | L-alanyl-L-histidine [extracellular space] + ATP [cytosol] + H2O [cytosol] → ADP [cytosol] + L-alanyl-L-histidine [cytosol] + H+ [cytosol] + phosphate [cytosol] | several | - | (SAHV_RS05220 or SAHV_RS05240) or (SAHV_RS05250 or SAHV_RS05210) or (SAHV_RS05215 or SAHV_RS05235) or SAHV_RS13330 or (SAHV_RS05225 or SAHV_RS01195 or SAHV_RS05230) | -
ALALEUabc: L-alanyl-L-leucine transport via ABC system | L-alanyl-L-leucine [extracellular space] + ATP [cytosol] + H2O [cytosol] → ADP [cytosol] + L-alanyl-L-leucine [cytosol] + H+ [cytosol] + phosphate [cytosol] | several | - | (SAHV_RS05220 or SAHV_RS05240) or (SAHV_RS05210 or SAHV_RS05250) or (SAHV_RS05235 or SAHV_RS05215) or SAHV_RS13330 or (SAHV_RS05230 or SAHV_RS05225 or SAHV_RS01195) | -
ALAPAT4te: Transport of Alanine via Pat4 | L-alanine [extracellular space] ⇌ L-alanine [cytosol] | several | - | 418127.6.1728.peg or 418127.6.2487.peg | -
ALATHRabc: L-alanyl-L-threonine transport via ABC system | L-alanyl-L-threonine [extracellular space] + ATP [cytosol] + H2O [cytosol] → ADP [cytosol] + L-alanyl-L-threonine [cytosol] + H+ [cytosol] + phosphate [cytosol] | several | - | (SAHV_RS05220 or SAHV_RS05240) or (SAHV_RS05210 or SAHV_RS05250) or (SAHV_RS05235 or SAHV_RS05215) or SAHV_RS13330 or (SAHV_RS05225 or SAHV_RS01195 or SAHV_RS05230) | -
ALAt2: L-alanine transport in via proton symport | L-alanine [extracellular space] + H+ [extracellular space] → L-alanine [cytosol] + H+ [cytosol] | several | - | SAHV_RS07175 | -
ALAt4: Alanine-Sodium Symporter | L-alanine [extracellular space] + Sodium [extracellular space] → L-alanine [cytosol] + Sodium [cytosol] | several | - | SAHV_RS05335 | -
ARBTpts: arbutin transport via PEP:Pyr PTS | Arbutin [extracellular space] + Phosphoenolpyruvate [cytosol] → Arbutin 6-phosphate [cytosol] + Pyruvate [cytosol] | several | - | unknown genes and SAHV_RS05710 and unknown genes | -
ARBabc: L-arabinose transport via ABC system | L-arabinose [extracellular space] + ATP [cytosol] + H2O [cytosol] → ADP [cytosol] + L-arabinose [cytosol] + H+ [cytosol] + phosphate [cytosol] | several | 3.6.3.17 | SAHV_RS01070 | -
ARGabc: L-arginine transport via ABC system | L-arginine [extracellular space] + ATP [cytosol] + H2O [cytosol] → ADP [cytosol] + L-arginine [cytosol] + H+ [cytosol] + phosphate [cytosol] | several | 3.6.3.21 | 418127.6.1894_30.peg | -
r1667: Y+Lat2 Utilized Transport | L-arginine [extracellular space] + Ornithine [cytosol] ⇌ L-arginine [cytosol] + Ornithine [extracellular space] | several | - | 418127.6.1183.peg or 418127.6.2685.peg or 418127.6.64.peg | -
ARSENBabc: arsenobetaine transport in via ABC system | Arsenobetaine [extracellular space] + ATP [cytosol] + H2O [cytosol] → ADP [cytosol] + Arsenobetaine [cytosol] + H+ [cytosol] + phosphate [cytosol] | several | - | SAHV_RS03825 and unknown genes | -
ARSENBt2: arsenobetaine transport in via proton symport | Arsenobetaine [extracellular space] + H+ [extracellular space] ⇌ Arsenobetaine [cytosol] + H+ [cytosol] | several | - | SAHV_RS11820 or SAHV_RS07135 | -
ASO3t: arsenite transport via diffusion | arsenite [extracellular space] ⇌ arsenite [cytosol] | several | - | SAHV_RS09390 | -
ASO4t: Arsenate transport via permease | arsenate [extracellular space] ⇌ arsenate [cytosol] | several | - | SAHV_RS09390 | -
ASPt2r: L-aspartate reversible transport via proton symport | L-aspartate [extracellular space] + H+ [extracellular space] ⇌ L-aspartate [cytosol] + H+ [cytosol] | several | - | SAHV_RS12850 | -
BTNabc: Biotin transport via ABC system | ATP [cytosol] + Biotin [extracellular space] + H2O [cytosol] → ADP [cytosol] + Biotin [cytosol] + H+ [cytosol] + phosphate [cytosol] | several | - | - | -
BZAMt2r: Benzamide transport via proton symport | Benzamide [extracellular space] + H+ [extracellular space] ⇌ Benzamide [cytosol] + H+ [cytosol] | several | - | - | -
BZte: beta-glucuronidase reaction product export Benzoate | benzoate [cytosol] → benzoate [extracellular space] | several | - | - | -
CAt4i: Calcium transport via proton antiport, irreversible | calcium(2+) [extracellular space] + H+ [cytosol] → calcium(2+) [cytosol] + H+ [extracellular space] | several | - | - | -
CD2abc1: cadmium transport out via ABC system | ATP [cytosol] + Cadmium [cytosol] + H2O [cytosol] → ADP [cytosol] + Cadmium [extracellular space] + H+ [cytosol] + phosphate [cytosol] | several | 3.6.3.3, 3.6.3.46 | SAHV_RS13810 | -
CGLYabc: L-cysteinylglycine transport via ABC system | ATP [cytosol] + L-cysteinylglycine [extracellular space] + H2O [cytosol] → ADP [cytosol] + L-cysteinylglycine [cytosol] + H+ [cytosol] + phosphate [cytosol] | several | - | (SAHV_RS05220 or SAHV_RS05240) or (SAHV_RS05250 or SAHV_RS05210) or (SAHV_RS05215 or SAHV_RS05235) or SAHV_RS13330 or (SAHV_RS05230 or SAHV_RS05225 or SAHV_RS01195) | -
CHLabc: choline transport via ABC system | ATP [cytosol] + Choline [extracellular space] + H2O [cytosol] → ADP [cytosol] + Choline [cytosol] + H+ [cytosol] + phosphate [cytosol] | several | - | (SAHV_RS13225 and SAHV_RS13220 and SAHV_RS13215 and SAHV_RS13210) or SAHV_RS03830 | -
CHLt2r: choline transport via proton symport, reversible | Choline [extracellular space] + H+ [extracellular space] ⇌ Choline [cytosol] + H+ [cytosol] | several | - | SAHV_RS14120 | -
CHOLabc: Choline ABC transport | ATP [cytosol] + Choline sulfate [extracellular space] + H2O [cytosol] → ADP [cytosol] + Choline sulfate [cytosol] + H+ [cytosol] + phosphate [cytosol] | several | - | SAHV_RS13220 and SAHV_RS13215 and SAHV_RS13210 and SAHV_RS13225 | -
CO2t: CO2 Transporter via Diffusion | CO2 [extracellular space] ⇌ CO2 [cytosol] | several | - | - | -
COBALTt5: cobalt transport in/out via permease (no H+) | Co2+ [cytosol] ⇌ Co2+ [extracellular space] | several | - | SAHV_RS12815 or SAHV_RS12650 | -
CRNabc: L-carnitine transport via ABC system | ATP [cytosol] + L-Carnitine [extracellular space] + H2O [cytosol] → ADP [cytosol] + L-Carnitine [cytosol] + H+ [cytosol] + phosphate [cytosol] | several | - | SAHV_RS13225 and SAHV_RS13215 and SAHV_RS13210 and SAHV_RS13220 | -
CTBTabc: Crotono-betaine ABC transport | ATP [cytosol] + crotonobetaine [extracellular space] + H2O [cytosol] → ADP [cytosol] + crotonobetaine [cytosol] + H+ [cytosol] + phosphate [cytosol] | several | - | unknown gene and SAHV_RS03825 and unknown gene | -
CYSabc: L-cysteine transport via ABC system | ATP [cytosol] + L-cysteine [extracellular space] + H2O [cytosol] → ADP [cytosol] + L-cysteine [cytosol] + H+ [cytosol] + phosphate [cytosol] | several | 3.6.3.21 | SAHV_RS13005 | -
CYTDt2: cytidine transport in via proton symport | Cytidine [extracellular space] + H+ [extracellular space] → Cytidine [cytosol] + H+ [cytosol] | several | - | SAHV_RS02790 | -
CYTDt4: Cytidine Transport in via Sodium Symport | Cytidine [extracellular space] + Sodium [extracellular space] → Cytidine [cytosol] + Sodium [cytosol] | several | - | SAHV_RS01600 | -
DACTt3: diacetyl transport out via proton antiport | Diacetyl [cytosol] + H+ [extracellular space] → Diacetyl [extracellular space] + H+ [cytosol] | several | - | - | -
DADNt2r: deoxyadenosine transport in via proton symport reversible | 2-deoxyadenosine [extracellular space] + H+ [extracellular space] ⇌ 2-deoxyadenosine [cytosol] + H+ [cytosol] | several | - | unknown gene and SAHV_RS02790 | -
DALAt2r: D-Alanine Transport via Proton Symport | D-alanine [extracellular space] + H+ [extracellular space] ⇌ D-alanine [cytosol] + H+ [cytosol] | several | - | (SAHV_RS08965 or SAHV_RS13160) or SAHV_RS07175 or ((SAHV_RS13160 or SAHV_RS08965) and unknown gene) | -
DCYTt2r: deoxycytidine transport in via proton symport reversible | Deoxycytidine [extracellular space] + H+ [extracellular space] ⇌ Deoxycytidine [cytosol] + H+ [cytosol] | several | - | SAHV_RS02790 | -
DFDCYTDabc: Gemcitabine (2,2-difluorodeoxycytidine) Purine nucleoside ABC transporter | ATP [cytosol] + Gemcitabine [extracellular space] + H2O [cytosol] → ADP [cytosol] + Gemcitabine [cytosol] + H+ [cytosol] + phosphate [cytosol] | several | - | - | -
DFDURIte: 2,2-Difluorodeoxyuridine export | 2,2-Difluorodeoxyuridine [cytosol] → 2,2-Difluorodeoxyuridine [extracellular space] | several | - | - | -
DGSNt2: deoxyguanosine transport in via proton symport | Deoxyguanosine [extracellular space] + H+ [extracellular space] → Deoxyguanosine [cytosol] + H+ [cytosol] | several | - | SAHV_RS02790 | -
DINSt2: deoxyinosine transport in via proton symport | Deoxyinosine [extracellular space] + H+ [extracellular space] → Deoxyinosine [cytosol] + H+ [cytosol] | several | - | SAHV_RS02790 | -
DRIBabc: Deoxyribose transport via ABC system | ATP [cytosol] + 2-deoxy-D-ribose [extracellular space] + H2O [cytosol] → ADP [cytosol] + 2-deoxy-D-ribose [cytosol] + H+ [cytosol] + phosphate [cytosol] | several | - | SAHV_RS01380 and unknown genes | -
DSERt2r: d_Serine transport via proton symport | H+ [extracellular space] + D-serine [extracellular space] ⇌ H+ [cytosol] + D-serine [cytosol] | several | - | SAHV_RS08965 or SAHV_RS13160 | -
DURIt2: deoxyuridine transport in via proton symport | Deoxyuridine [extracellular space] + H+ [extracellular space] → Deoxyuridine [cytosol] + H+ [cytosol] | several | - | SAHV_RS02790 | -
D_LACt2: D-Lactate Transport via Proton Symport | H+ [extracellular space] + D-lactate [extracellular space] ⇌ H+ [cytosol] + D-lactate [cytosol] | several | - | - | -
ETOHt2r: ethanol reversible transport via proton symport | Ethanol [extracellular space] + H+ [extracellular space] ⇌ Ethanol [cytosol] + H+ [cytosol] | several | - | - | -
FE2abc: iron (II) transport via ABC system | ATP [cytosol] + Fe2+ [extracellular space] + H2O [cytosol] → ADP [cytosol] + Fe2+ [cytosol] + H+ [cytosol] + phosphate [cytosol] | several | - | SAHV_RS13945 or SAHV_RS13770 | -
FE3abc: iron (III) transport via ABC system | ATP [cytosol] + Fe3+ [extracellular space] + H2O [cytosol] → ADP [cytosol] + Fe3+ [cytosol] + H+ [cytosol] + phosphate [cytosol] | several | 3.6.3.30 | - | -
FE3t4: iron III transport | Fe3+ [extracellular space] → Fe3+ [cytosol] | several | - | SAHV_RS01765 and SAHV_RS01760 | -
FECRMabc: Ferrichrome transport via ABC module | ATP [cytosol] + Ferrichrome [extracellular space] + H2O [cytosol] → ADP [cytosol] + Ferrichrome [cytosol] + H+ [cytosol] + phosphate [cytosol] | several | - | ((SAHV_RS03895 or SAHV_RS03900) and SAHV_RS03905 and SAHV_RS03910) or unknown genes and SAHV_RS03440) or (SAHV_RS11770 and SAHV_RS11765) or (SAHV_RS11775 or SAHV_RS05465 or SAHV_RS00565) | -
FEDCabc: iron (III) dicitrate transport via ABC system | ATP [cytosol] + 2 Citrate [extracellular space] + Fe3+ [extracellular space] + H2O [cytosol] → ADP [cytosol] + 2 Citrate [cytosol] + Fe3+ [cytosol] + H+ [cytosol] + phosphate [cytosol] | several | - | SAHV_RS03250 | -
FORt2r: formate transport in via proton symport | Formate [extracellular space] + H+ [extracellular space] ⇌ Formate [cytosol] + H+ [cytosol] | several | - | SAHV_RS01555 or SAHV_RS12945 | -
FRUpts: D-fructose transport via PEP:Pyr PTS | D-Fructose [extracellular space] + Phosphoenolpyruvate [cytosol] → D-Fructose 1-phosphate [cytosol] + Pyruvate [cytosol] | several | - | SAHV_RS03705 and SAHV_RS03705 and SAHV_RS03705 and SAHV_RS05710 and unknown gene | -
GALTpts: Galactitol transport via PEP:Pyr PTS | galactitol [extracellular space] + Phosphoenolpyruvate [cytosol] → Galactitol 1-phosphate [cytosol] + Pyruvate [cytosol] | several | - | SAHV_RS01250 and unknown gene and SAHV_RS05710 and SAHV_RS01255 and SAHV_RS01260 | -
GALabc: D-galactose transport via ABC system | ATP [cytosol] + D-Galactose [extracellular space] + H2O [cytosol] → ADP [cytosol] + D-Galactose [cytosol] + H+ [cytosol] + phosphate [cytosol] | several | 3.6.3.17 | - | -
GAMpts: D-glucosamine transport via PEP:Pyr PTS | D-Glucosamine [extracellular space] + Phosphoenolpyruvate [cytosol] → D-Glucosamine 6-phosphate [cytosol] + Pyruvate [cytosol] | several | - | unknown gene and SAHV_RS05710 | -
GBBTNabc: gbbtn[c] ABC transport | ATP [cytosol] + gamma-butyrobetaine [extracellular space] + H2O [cytosol] → ADP [cytosol] + gamma-butyrobetaine [cytosol] + H+ [cytosol] + phosphate [cytosol] | several | - | unknown gene and SAHV_RS03825 and unknown gene | -
GLCNt2r: D-gluconate transport via proton symport, reversible | D-gluconate [extracellular space] + H+ [extracellular space] ⇌ D-gluconate [cytosol] + H+ [cytosol] | several | - | SAHV_RS13525 | -
GLCabc: D-glucose transport via ABC system | ATP [cytosol] + D-glucose [extracellular space] + H2O [cytosol] → ADP [cytosol] + D-glucose [cytosol] + H+ [cytosol] + phosphate [cytosol] | several | 3.6.3.17 | SAHV_RS01070 | -
GLCpts: D-glucose transport via PEP:Pyr PTS | D-glucose [extracellular space] + Phosphoenolpyruvate [cytosol] → D-Glucose 6-phosphate [cytosol] + Pyruvate [cytosol] | several | - | ((SAHV_RS00950 or SAHV_RS13710) and (SAHV_RS07530 or SAHV_RS00950 or SAHV_RS13710) and (SAHV_RS00950 or SAHV_RS13710)) or (SAHV_RS05710 and unknown gene and (SAHV_RS13710 or SAHV_RS00950) and (SAHV_RS13710 or SAHV_RS07530 or SAHV_RS00950) and (SAHV_RS00950 or SAHV_RS13710)) or (SAHV_RS01230 and SAHV_RS01230) | -
GLNabc: L-glutamine transport via ABC system | ATP [cytosol] + L-glutamine [extracellular space] + H2O [cytosol] → ADP [cytosol] + L-glutamine [cytosol] + H+ [cytosol] + phosphate [cytosol] | several | 3.6.3.21 | 418127.6.1893_24.peg | -
GLUabc: L-glutamate transport via ABC system | ATP [cytosol] + L-glutamate [extracellular space] + H2O [cytosol] → ADP [cytosol] + L-glutamate [cytosol] + H+ [cytosol] + phosphate [cytosol] | several | 3.6.3.21 | SAHV_RS09885 | -
GLUt2r: L-glutamate transport via proton symport, reversible | L-glutamate [extracellular space] + H+ [extracellular space] ⇌ L-glutamate [cytosol] + H+ [cytosol] | several | - | SAHV_RS12850 | -
GLYASNabc: Glycyl-L-asparagine transport via ABC system | ATP [cytosol] + Glycyl-L-asparagine [extracellular space] + H2O [cytosol] → ADP [cytosol] + Glycyl-L-asparagine [cytosol] + H+ [cytosol] + phosphate [cytosol] | several | - | (SAHV_RS05240 or SAHV_RS05220) or (SAHV_RS05210 or SAHV_RS05250) or (SAHV_RS05235 or SAHV_RS05215) or SAHV_RS13330 or (SAHV_RS05230 or SAHV_RS05225 or SAHV_RS01195) | -
GLYASPabc: Glycyl-L-aspartate transport via ABC system | ATP [cytosol] + Glycyl-L-aspartate [extracellular space] + H2O [cytosol] → ADP [cytosol] + Glycyl-L-aspartate [cytosol] + H+ [cytosol] + phosphate [cytosol] | several | - | (SAHV_RS05220 or SAHV_RS05240) or (SAHV_RS05210 or SAHV_RS05250) or (SAHV_RS05215 or SAHV_RS05235) or SAHV_RS13330 or (SAHV_RS05230 or SAHV_RS01195 or SAHV_RS05225) | -
GLYBabc: Glycine betaine transport via ABC system | ATP [cytosol] + glycine betaine [extracellular space] + H2O [cytosol] → ADP [cytosol] + glycine betaine [cytosol] + H+ [cytosol] + phosphate [cytosol] | several | - | (SAHV_RS03825 and unknown genes or SAHV_RS03825 | -
GLYBt2r: Glycine betaine transport via proton symport, reversible | glycine betaine [extracellular space] + H+ [extracellular space] ⇌ glycine betaine [cytosol] + H+ [cytosol] | several | - | SAHV_RS07135 or SAHV_RS11820 | -
GLYC3Pti: glycerol-3-phosphate transport in via proton symport irreversible | Glycerol 3-phosphate [extracellular space] + H+ [extracellular space] → Glycerol 3-phosphate [cytosol] + H+ [cytosol] | several | - | SAHV_RS01725 or SAHV_RS01720 | -
GLYCYSabc: Gly-Cys ABC transporter | ATP [cytosol] + Gly-Cys [extracellular space] + H2O [cytosol] → ADP [cytosol] + Gly-Cys [cytosol] + H+ [cytosol] + phosphate [cytosol] | several | - | (SAHV_RS05220 or SAHV_RS05240) or (SAHV_RS05210 or SAHV_RS05250) or (SAHV_RS05235 or SAHV_RS05215) or SAHV_RS13330 or (SAHV_RS05225 or SAHV_RS01195 or SAHV_RS05230) | -
GLYCt: Glycerol Transport via Channel | Glycerol [cytosol] ⇌ Glycerol [extracellular space] | several | - | SAHV_RS06850 | -
GLYGLNabc: Glycyl-L-glutamine transport via ABC system | ATP [cytosol] + Glycyl-L-glutamine [extracellular space] + H2O [cytosol] → ADP [cytosol] + Glycyl-L-glutamine [cytosol] + H+ [cytosol] + phosphate [cytosol] | several | - | (SAHV_RS05240 or SAHV_RS05220) or (SAHV_RS05210 or SAHV_RS05250) or (SAHV_RS05215 or SAHV_RS05235) or SAHV_RS13330 or (SAHV_RS01195 or SAHV_RS05225 or SAHV_RS05230) | -
GLYGLUabc: Glycyl-L-glutamate transport via ABC system | ATP [cytosol] + Glycyl-L-glutamate [extracellular space] + H2O [cytosol] → ADP [cytosol] + Glycyl-L-glutamate [cytosol] + H+ [cytosol] + phosphate [cytosol] | several | - | (SAHV_RS05220 or SAHV_RS05240) or (SAHV_RS05250 or SAHV_RS05210) or (SAHV_RS05215 or SAHV_RS05235) or SAHV_RS13330 or (SAHV_RS05230 or SAHV_RS05225 or SAHV_RS01195) | -
GLYLEUPEPT1tc: Transport of Glycylleucine by the Apical Pept1 Amino Acid Transporters | Glycylleucine [extracellular space] + H+ [extracellular space] → Glycylleucine [cytosol] + H+ [cytosol] | several | - | (SAHV_RS05220 or SAHV_RS05240) or (SAHV_RS05250 or SAHV_RS05210) or (SAHV_RS05235 or SAHV_RS05215) or SAHV_RS13330 or (SAHV_RS05230 or SAHV_RS05225 or SAHV_RS01195) | -